# Metabolic pathways - Drosophila willistoni (part 8 of 9)
KEGG pathway dwi01100
Organism: Drosophila willistoni (Eukaryotes > Animals > Insects > Diptera)
Projected from a reference pathway through KEGG orthologs, so not all of it need apply to this organism.

[Further reactions]
  sn-Glycerol 3-phosphate <=> Glycerone phosphate. sn-Glycerol 3-phosphate + NAD+ <=> Glycerone phosphate + NADH + H+ (R00842, EC 1.1.1.8). Catalysed by glycerol-3-phosphate dehydrogenase (NAD+): Gpdh2 (6639851), Gpdh1 (6642753).
  sn-Glycerol 3-phosphate <=> Glycerol. ATP + Glycerol <=> ADP + sn-Glycerol 3-phosphate (R00847, EC 2.7.1.30). Catalysed by glycerol kinase: Gk1 (6638879), Gk2 (6639181), 6639812.
  sn-Glycerol 3-phosphate <=> Glycerone phosphate. sn-Glycerol 3-phosphate + FAD <=> Glycerone phosphate + FADH2 (R00848, EC 1.1.5.3). Catalysed by glycerol-3-phosphate dehydrogenase: Gpo2 (6637949), Gpo1 (6638396), Gpo3 (6644067).
  Acylglycerone phosphate <=> O-Alkylglycerone phosphate. Acylglycerone phosphate + Long-chain alcohol <=> O-Alkylglycerone phosphate + Long-chain acid anion (R04311, EC 2.5.1.26). Catalysed by alkyldihydroxyacetonephosphate synthase: Agps (6639937).
  1-Alkyl-2-acetyl-sn-glycerol <=> 2-Acetyl-1-alkyl-sn-glycero-3-phosphocholine. CDP-choline + 1-Alkyl-2-acetyl-sn-glycerol <=> CMP + 2-Acetyl-1-alkyl-sn-glycero-3-phosphocholine (R04321, EC 2.7.8.2). Catalysed by choline/ethanolamine phosphotransferase: bbc.
  2-Acetyl-1-alkyl-sn-glycero-3-phosphocholine <=> 1-Organyl-2-lyso-sn-glycero-3-phosphocholine. Acetyl-CoA + 1-Organyl-2-lyso-sn-glycero-3-phosphocholine <=> CoA + 2-Acetyl-1-alkyl-sn-glycero-3-phosphocholine (R03437, EC 2.3.1.67). Catalysed by lysophosphatidylcholine acyltransferase / lyso-PAF acetyltransferase: LPCAT (6649046).
  1-Organyl-2-lyso-sn-glycero-3-phosphocholine <=> 1-Radyl-2-acyl-sn-glycero-3-phosphocholine. Acyl-CoA + 1-Organyl-2-lyso-sn-glycero-3-phosphocholine <=> CoA + 1-Radyl-2-acyl-sn-glycero-3-phosphocholine (R03438, EC 2.3.1.23). Catalysed by lysophosphatidylcholine acyltransferase / lyso-PAF acetyltransferase: LPCAT.
  1-Organyl-2-lyso-sn-glycero-3-phosphocholine <=> 1-Radyl-2-acyl-sn-glycero-3-phosphocholine. 1-Radyl-2-acyl-sn-glycero-3-phosphocholine + H2O <=> 1-Organyl-2-lyso-sn-glycero-3-phosphocholine + Carboxylate (R07387, EC 3.1.1.4). Catalysed by secretory phospholipase A2: 6640371, sPLA2, GIIIspla2, GXIVsPLA2, 6648395, 6649791; calcium-independent phospholipase A2: iPLA2-VIA.
  2-Acetyl-1-alkyl-sn-glycero-3-phosphocholine <=> 1-Organyl-2-lyso-sn-glycero-3-phosphocholine. 2-Acetyl-1-alkyl-sn-glycero-3-phosphocholine + H2O <=> 1-Organyl-2-lyso-sn-glycero-3-phosphocholine + Acetate (R04452, EC 3.1.1.47). Catalysed by platelet-activating factor acetylhydrolase IB subunit alpha: Lis-1 (6643350); platelet-activating factor acetylhydrolase IB subunit beta/gamma: Paf-AHalpha (6648769).
  1,2-Diacyl-sn-glycerol <=> Phosphatidate. ATP + 1,2-Diacyl-sn-glycerol <=> ADP + Phosphatidate (R02240, EC 2.7.1.107). Catalysed by diacylglycerol kinase (ATP): Dgk (6640433), Dgkepsilon (6646165), 6647640, 6648030, 6653033.
  N-Acetyl-D-glucosamine 6-phosphate <=> D-Glucosamine 6-phosphate. N-Acetyl-D-glucosamine 6-phosphate + H2O <=> D-Glucosamine 6-phosphate + Acetate (R02059, EC 3.5.1.25). Catalysed by N-acetylglucosamine-6-phosphate deacetylase: 6648623.
  cis-4-Hydroxy-D-proline <=> 1-Pyrroline-4-hydroxy-2-carboxylate. cis-4-Hydroxy-D-proline + Oxygen <=> 1-Pyrroline-4-hydroxy-2-carboxylate + Hydrogen peroxide (R04221, EC 1.4.3.3). Catalysed by D-amino-acid oxidase: Daao2.
  3-(Methylthio)propanoate <=> 1,2-Dihydroxy-5-(methylthio)pent-1-en-3-one. 1,2-Dihydroxy-5-(methylthio)pent-1-en-3-one + Oxygen <=> 3-(Methylthio)propanoate + Formate + CO (R07363, EC 1.13.11.53). Catalysed by 1,2-dihydroxy-3-keto-5-methylthiopentene dioxygenase: Adi1.
  Phytic acid <=> 1-Diphosinositol pentakisphosphate. ATP + Phytic acid <=> ADP + 1-Diphosinositol pentakisphosphate (R05799, EC 2.7.4.24). Catalysed by inositol-hexakisphosphate/diphosphoinositol-pentakisphosphate 1-kinase: l(1)G0196 (6649044).
  1-Diphosinositol pentakisphosphate <=> 1D-myo-Inositol 1,5-bis(diphosphate) 2,3,4,6-tetrakisphosphate. ATP + 1-Diphosinositol pentakisphosphate <=> ADP + 1D-myo-Inositol 1,5-bis(diphosphate) 2,3,4,6-tetrakisphosphate (R10548, EC 2.7.4.21). Catalysed by inositol-hexakisphosphate 5-kinase: Ip6k (6639632).
  Phytic acid <=> 5-PP-InsP5. ATP + Phytic acid <=> ADP + 5-PP-InsP5 (R09087, EC 2.7.4.21). Catalysed by inositol-hexakisphosphate 5-kinase: Ip6k.
  5-PP-InsP5 <=> 1D-myo-Inositol 1,5-bis(diphosphate) 2,3,4,6-tetrakisphosphate. ATP + 5-PP-InsP5 <=> ADP + 1D-myo-Inositol 1,5-bis(diphosphate) 2,3,4,6-tetrakisphosphate (R08964, EC 2.7.4.24). Catalysed by inositol-hexakisphosphate/diphosphoinositol-pentakisphosphate 1-kinase: l(1)G0196.
  1-Acylglycerol <=> 1,2-Diacyl-sn-glycerol. Acyl-CoA + 1-Acylglycerol <=> CoA + 1,2-Diacyl-sn-glycerol (R03755, EC 2.3.1.22). Catalysed by 2-acylglycerol O-acyltransferase 2: 6640009.
  1-Acylglycerol <=> 1,2-Diacyl-sn-glycerol. 2,3-Dehydroacyl-CoA + 1-Acylglycerol <=> CoA + 1,2-Diacyl-sn-glycerol (R03756, EC 2.3.1.22). Catalysed by 2-acylglycerol O-acyltransferase 2: 6640009.
  Globotriaosylceramide <=> Globoside. H2O + Globoside <=> N-Acetyl-D-galactosamine + Globotriaosylceramide (R05963, EC 3.2.1.52). Catalysed by hexosaminidase: Hexo2, Hexo1.
  Globoside <=> IV4-alpha-Gal-Gb4Cer. UDP-D-galactose + Globoside <=> UDP + IV4-alpha-Gal-Gb4Cer (R11376, EC 2.4.1.228). Catalysed by lactosylceramide 4-alpha-galactosyltransferase: 6642353.
  NORint <=> NOR2 antigen. UDP-D-galactose + NORint <=> UDP + NOR2 antigen (R11377, EC 2.4.1.228). Catalysed by lactosylceramide 4-alpha-galactosyltransferase: 6642353.
  GM2 <=> GM1. GM1 + H2O <=> GM2 + D-Galactose (R06010, EC 3.2.1.23). Catalysed by beta-galactosidase: 6642659, 6647773.
  GM3 <=> GM2. GM2 + H2O <=> GM3 + N-Acetyl-D-galactosamine (R06004, EC 3.2.1.52). Catalysed by hexosaminidase: Hexo2, Hexo1.
  Phosphatidylethanolamine <=> Phosphatidate. Phosphatidylethanolamine + H2O <=> Ethanolamine + Phosphatidate (R02051, EC 3.1.4.4). Catalysed by phospholipase D1/2: Pld; phospholipase D3/4: 6646606, Pld3.
  CDP-diacylglycerol <=> Phosphatidylglycerophosphate. CDP-diacylglycerol + sn-Glycerol 3-phosphate <=> CMP + Phosphatidylglycerophosphate (R01801, EC 2.7.8.5). Catalysed by CDP-diacylglycerol---glycerol-3-phosphate 3-phosphatidyltransferase: PGS1 (6649887).
  CDP-diacylglycerol + Phosphatidylglycerol <=> Cardiolipin. Phosphatidylglycerol + CDP-diacylglycerol <=> Cardiolipin + CMP (R02030, EC 2.7.8.41). Catalysed by cardiolipin synthase (CMP-forming): 26529883, CLS (6650248).
  D-Glucose 6-phosphate <=> D-Glucose. ATP + D-Glucose <=> ADP + D-Glucose 6-phosphate (R00299, EC 2.7.1.1). Catalysed by hexokinase: 6640618, Hex-A, 6645577, Hex-t2, Hex-t1.
  D-Glucose 6-phosphate <=> D-Glucose. D-Glucose 6-phosphate + H2O <=> D-Glucose + Orthophosphate (R00303, EC 3.1.3.9). Catalysed by glucose-6-phosphatase: G6P.
  D-Glucose 6-phosphate <=> D-Fructose 6-phosphate (R00771, EC 5.3.1.9). Catalysed by glucose-6-phosphate isomerase: Pgi.
  D-Ornithine <=> 5-Amino-2-oxopentanoic acid. D-Ornithine + H2O + Oxygen <=> 5-Amino-2-oxopentanoic acid + Ammonia + Hydrogen peroxide (R02457, EC 1.4.3.3). Catalysed by D-amino-acid oxidase: Daao2.
  Lactosylceramide <=> Glucosylceramide. Lactosylceramide + H2O <=> Glucosylceramide + D-Galactose (R03355, EC 3.2.1.23). Catalysed by beta-galactosidase: 6642659, 6647773.
  Lactosylceramide sulfate <=> Gangliotriaosylceramide-II3 sulfate. Gangliotriaosylceramide-II3 sulfate + H2O <=> Lactosylceramide sulfate + N-Acetyl-D-galactosamine (R12963, EC 3.2.1.52). Catalysed by hexosaminidase: Hexo2, Hexo1.
  Glutathione <=> Cys-Gly. Glutathione + H2O <=> Cys-Gly + L-Glutamate (R00494, EC 3.4.19.13). Catalysed by gamma-glutamyltranspeptidase / glutathione hydrolase / leukotriene-C4 hydrolase: 6644501, 6649045, 6649070, 6653020.
  Cys-Gly <=> Glycine + L-Cysteine. Cys-Gly + H2O <=> L-Cysteine + Glycine (R00899, EC 3.4.11.1, 3.4.11.2). Catalysed by leucyl aminopeptidase: Dip-B (6650022); aminopeptidase N: 6639659, 6645157, superdeath (6647146), 6649796, 6651216, 6651217, 6651651; cytosol aminopeptidase: 124459941, 6640248, 6640251, 6640831, 6645324, 6645325, 6646112, 6646385.
  Glutathione <=> (5-L-Glutamyl)-L-amino acid. Glutathione + L-Amino acid <=> Cys-Gly + (5-L-Glutamyl)-L-amino acid (R01262, EC 2.3.2.2). Catalysed by gamma-glutamyltranspeptidase / glutathione hydrolase / leukotriene-C4 hydrolase: 6644501, 6649045, 6649070, 6653020.
  (5-L-Glutamyl)-L-amino acid <=> 5-Oxoproline. (5-L-Glutamyl)-L-amino acid <=> 5-Oxoproline + L-Amino acid (R03749, EC 4.3.2.9). Catalysed by gamma-glutamylcyclotransferase: 6645562, 6645563.
  Glutathione <=> R-S-Glutathione. RX + Glutathione <=> Halide + R-S-Glutathione (R03522, EC 2.5.1.18). Catalysed by glutathione S-transferase: 124460234, GstE12 (6639979), 6640732, 6640733, GstT3 (6641436), 6644690, GstO1 (6645942), GstO2 (6645944), GstO3 (6645946), GstE14 (6646185), 6646973, 6646974, 6646975, 6647121, 6647123, 6647125, 6647126, 6647127, 6647128, GstD11 (6647371), Mgstl (6648425), GstT4 (6649230), gfzf (6650316), 6651693, GstE9 (6652242), 6652292, 6652293, 6652294, 6652295, 6652296, 6652297, GstE3 (6652298), 6652299, 6652300, 6652301, GstE10 (6652303), GstE11 (6652490); prostaglandin-H2 D-isomerase / glutathione transferase: GstS1 (6646015).
  R-S-Glutathione <=> R-S-Cysteinylglycine. R-S-Glutathione + H2O <=> R-S-Cysteinylglycine + L-Glutamate (R03916, EC 2.3.2.2). Catalysed by gamma-glutamyltranspeptidase / glutathione hydrolase / leukotriene-C4 hydrolase: 6644501, 6649045, 6649070, 6653020.
  R-S-Cysteinylglycine <=> S-Substituted L-cysteine. R-S-Cysteinylglycine + H2O <=> S-Substituted L-cysteine + Glycine (R04951, EC 3.4.11.1, 3.4.11.2). Catalysed by leucyl aminopeptidase: Dip-B; aminopeptidase N: 6639659, 6645157, superdeath, 6649796, 6651216, 6651217, 6651651; cytosol aminopeptidase: 124459941, 6640248, 6640251, 6640831, 6645324, 6645325, 6646112, 6646385.
  Glutathione <=> 5-Oxoproline + Cys-Gly. Glutathione <=> Cys-Gly + 5-Oxoproline (R11861, EC 4.3.2.7). Catalysed by glutathione-specific gamma-glutamylcyclotransferase: 6649215, 6649677.
  Glutathione disulfide <=> Glutathione. Hydrogen peroxide + 2 Glutathione <=> Glutathione disulfide + 2 H2O (R00274, EC 1.11.1.9). Catalysed by glutathione peroxidase: 6638427, Gtpx (6645826).
  Glutathione disulfide <=> Glutathione. Pyrimidodiazepine + Glutathione disulfide + H2O <=> 6-Pyruvoyltetrahydropterin + 2 Glutathione (R03984, EC 1.5.4.1). Catalysed by pyrimidodiazepine synthase: 6645945.
  Glutathione disulfide <=> Glutathione. 2 Glutathione + ROOH <=> Glutathione disulfide + H2O + ROH (R12578, EC 1.11.1.27). Catalysed by peroxiredoxin 6: Prx6a.
  Paragloboside <=> IV4Gala-nLc4-Cer. UDP-D-galactose + Paragloboside <=> UDP + IV4Gala-nLc4-Cer (R11375, EC 2.4.1.228). Catalysed by lactosylceramide 4-alpha-galactosyltransferase: 6642353.
  Peptide <=> L-Proline. Peptide + H2O <=> L-Proline + Peptide (R00135, EC 3.4.11.5). Catalysed by cytosol aminopeptidase: 124459941, 6640248, 6640251, 6640831, 6645324, 6645325, 6646112, 6646385.
  Pyridoxal <=> Pyridoxal phosphate. Pyridoxal phosphate + H2O <=> Pyridoxal + Orthophosphate (R00173, EC 3.1.3.74). Catalysed by pyridoxal phosphate phosphatase PHOSPHO2: 6644649, 6648786.
  L-Asparagine <=> L-Aspartate. L-Asparagine + H2O <=> L-Aspartate + Ammonia (R00485, EC 3.5.1.1). Catalysed by L-asparaginase / beta-aspartyl-peptidase: 6641214, 6648236.
  L-Asparagine <=> L-Aspartate. ATP + L-Aspartate + L-Glutamine + H2O <=> AMP + Diphosphate + L-Asparagine + L-Glutamate (R00578, EC 6.3.5.4). Catalysed by asparagine synthase (glutamine-hydrolysing): AsnS (6639611), 6645097.
  IDP <=> IMP. IDP + H2O <=> IMP + Orthophosphate (R00961, EC 3.6.1.6). Catalysed by ectonucleoside triphosphate diphosphohydrolase 5/6: NTPase; soluble calcium-activated nucleotidase 1: 6646894.
  ITP <=> IMP. ITP + H2O <=> IMP + Diphosphate (R00720, EC 3.6.1.66). Catalysed by XTP/dITP diphosphohydrolase: 6644302.
  ITP <=> IDP. ATP + IDP <=> ADP + ITP (R00722, EC 2.7.4.6). Catalysed by nucleoside-diphosphate kinase: awd, 6650722, nmdyn-D7, nmdyn-D6.
  Ethanol <=> Acetaldehyde. Ethanol + NADP+ <=> Acetaldehyde + NADPH + H+ (R00746, EC 1.1.1.2). Catalysed by alcohol dehydrogenase (NADP+): 6647249, 6647250, 6651429, 6651430.
  Ethanol <=> Acetaldehyde. Ethanol + NAD+ <=> Acetaldehyde + NADH + H+ (R00754, EC 1.1.1.1). Catalysed by alcohol dehydrogenase: 6642232, 6642233, 6643015, 6643501; S-(hydroxymethyl)glutathione dehydrogenase / alcohol dehydrogenase: Fdh.
  D-Sorbitol <=> D-Fructose. D-Sorbitol + NAD+ <=> D-Fructose + NADH + H+ (R00875, EC 1.1.1.14). Catalysed by L-iditol 2-dehydrogenase: Sodh1, Sodh2.
  P1,P4-Bis(5'-uridyl) tetraphosphate <=> UTP. P1,P4-Bis(5'-uridyl) tetraphosphate + H2O <=> UTP + UMP (R00969, EC 3.6.1.17). Catalysed by bis(5'-nucleosidyl)-tetraphosphatase: Apf.
  Dolichyl phosphate D-mannose <=> GDP-mannose + Dolichyl phosphate. GDP-mannose + Dolichyl phosphate <=> GDP + Dolichyl phosphate D-mannose (R01009, EC 2.4.1.83). Catalysed by dolichol-phosphate mannosyltransferase: Dpm1 (6641910); dolichol phosphate-mannose biosynthesis regulatory protein: Dpm2; dolichol-phosphate mannosyltransferase subunit 3: Dpm3 (6651344).
  D-Ribose <=> D-Ribose 5-phosphate. ATP + D-Ribose <=> ADP + D-Ribose 5-phosphate (R01051, EC 2.7.1.15). Catalysed by ribokinase: 6641840, 6648643.
  ADP-ribose <=> D-Ribose 5-phosphate. ADP-ribose + H2O <=> AMP + D-Ribose 5-phosphate (R01054, EC 3.6.1.13). Catalysed by ADP-ribose diphosphatase: 6643172.
  Histamine <=> L-Histidine. L-Histidine <=> Histamine + CO2 (R01167, EC 4.1.1.22). Catalysed by histidine decarboxylase: Hdc (6646037).
  P1,P4-Bis(5'-guanosyl) tetraphosphate <=> GTP. P1,P4-Bis(5'-guanosyl) tetraphosphate + H2O <=> GTP + GMP (R01232, EC 3.6.1.17). Catalysed by bis(5'-nucleosidyl)-tetraphosphatase: Apf.
  2-Oxosuccinamate <=> Oxaloacetate. 2-Oxosuccinamate + H2O <=> Oxaloacetate + Ammonia (R00348, EC 3.5.1.3). Catalysed by omega-amidase: 6647567, 6647590.
  Acyl-[acyl-carrier protein] <=> trans-2,3-Dehydroacyl-[acyl-carrier protein]. Acyl-[acyl-carrier protein] + NADP+ <=> trans-2,3-Dehydroacyl-[acyl-carrier protein] + NADPH + H+ (R01404, EC 1.3.1.-). Catalysed by fatty acid synthase, animal type: FASN3, FASN1, FASN2; mitochondrial enoyl-[acyl-carrier protein] reductase / trans-2-enoyl-CoA reductase: 6640604, 6641085.
  D-Xylose <=> D-Xylonolactone. D-Xylose + NADP+ <=> D-Xylonolactone + NADPH + H+ (R01430, EC 1.1.1.179). Catalysed by dihydrodiol dehydrogenase / D-xylose 1-dehydrogenase (NADP): 6641896, 6641897, 6643528, 6644481.
  D-Xylose <=> Xylitol. Xylitol + NADP+ <=> D-Xylose + NADPH + H+ (R01431, EC 1.1.1.21). Catalysed by aldehyde reductase: 6638528, Akr1B, 6639187, 6642534, 6643337.
  Deoxycytidine <=> dCMP. dCMP + H2O <=> Deoxycytidine + Orthophosphate (R01664, EC 3.1.3.5). Catalysed by 5'-nucleotidase: 6637999, Nt5b; 5'-nucleotidase: 111519581, 6652148, veil.
  Deoxycytidine <=> dCMP. ATP + Deoxycytidine <=> ADP + dCMP (R01666, EC 2.7.1.145). Catalysed by deoxynucleoside kinase: 6647251.
  Pyridoxal <=> Pyridoxamine. Pyridoxamine + H2O + Oxygen <=> Pyridoxal + Ammonia + Hydrogen peroxide (R01710, EC 1.4.3.5). Catalysed by pyridoxamine 5'-phosphate oxidase: 6644556, sgll, 6647683.
  Pyridoxal <=> Pyridoxine. Pyridoxine + Oxygen <=> Pyridoxal + Hydrogen peroxide (R01711, EC 1.4.3.5). Catalysed by pyridoxamine 5'-phosphate oxidase: 6644556, sgll, 6647683.
  (R)-S-Lactoylglutathione <=> (R)-Lactate. (R)-S-Lactoylglutathione + H2O <=> Glutathione + (R)-Lactate (R01736, EC 3.1.2.6). Catalysed by hydroxyacylglutathione hydrolase: tzn (6645245).
  D-Sorbitol <=> alpha-D-Glucose. D-Sorbitol + NADP+ <=> alpha-D-Glucose + NADPH + H+ (R01787, EC 1.1.1.21). Catalysed by aldehyde reductase: 6638528, Akr1B, 6639187, 6642534, 6643337.
  D-Glucosamine <=> D-Glucosamine 6-phosphate. ATP + D-Glucosamine <=> ADP + D-Glucosamine 6-phosphate (R01961, EC 2.7.1.1). Catalysed by hexokinase: 6640618, Hex-A, 6645577, Hex-t2, Hex-t1.
  Imidazole-4-acetaldehyde <=> Imidazole-4-acetate. Imidazole-4-acetaldehyde + NAD+ + H2O <=> Imidazole-4-acetate + NADH + H+ (R04065, EC 1.2.1.3). Catalysed by aldehyde dehydrogenase (NAD+): Aldh, 6646977; aldehyde dehydrogenase family 7 member A1: Aldh7A1.
  N-Methylhistamine <=> Methylimidazole acetaldehyde. N-Methylhistamine + H2O + Oxygen <=> Methylimidazole acetaldehyde + Ammonia + Hydrogen peroxide (R04674, EC 1.4.3.4). Catalysed by monoamine oxidase: shps.
  5alpha-Pregnane-3,20-dione <=> Progesterone. 5alpha-Pregnane-3,20-dione + NADP+ <=> Progesterone + NADPH + H+ (R02208, EC 1.3.1.22). Catalysed by 3-oxo-5-alpha-steroid 4-dehydrogenase 3 / polyprenol reductase: 6641644.
  Arachidonate <=> Phosphatidylcholine. Phosphatidylcholine + H2O <=> 1-Acyl-sn-glycero-3-phosphocholine + Arachidonate (R01317, EC 3.1.1.4). Catalysed by secretory phospholipase A2: 6640371, sPLA2, GIIIspla2, GXIVsPLA2, 6648395, 6649791; calcium-independent phospholipase A2: iPLA2-VIA.
  Prostaglandin D2 <=> Prostaglandin H2. Prostaglandin H2 <=> Prostaglandin D2 (R02266, EC 5.3.99.2). Catalysed by prostaglandin-H2 D-isomerase / glutathione transferase: GstS1.
  Nicotinamide-beta-riboside <=> Nicotinamide. Nicotinamide-beta-riboside + Orthophosphate <=> Nicotinamide + alpha-D-Ribose 1-phosphate (R02294, EC 2.4.2.1). Catalysed by purine-nucleoside phosphorylase: 6645155, 6652195.
  Nicotinamide-beta-riboside <=> Nicotinamide D-ribonucleotide. Nicotinamide D-ribonucleotide + H2O <=> Nicotinamide-beta-riboside + Orthophosphate (R02323, EC 3.1.3.5). Catalysed by 5'-nucleotidase: 6637999, Nt5b; 5'-nucleotidase: 111519581, 6652148, veil.
  Nicotinamide D-ribonucleotide <=> NAD+. ATP + Nicotinamide D-ribonucleotide <=> Diphosphate + NAD+ (R00137, EC 2.7.7.1, 2.7.7.18). Catalysed by nicotinamide mononucleotide adenylyltransferase: Nmnat.
  Bilirubin <=> Bilirubin beta-diglucuronide. 2 UDP-glucuronate + Bilirubin <=> 2 UDP + Bilirubin beta-diglucuronide (R02389, EC 2.4.1.17). Catalysed by glucuronosyltransferase: 26529909, 26530106, Ugt317A1, Ugt49B1, Ugt49C1, Ugt301D1, 6642310, Ugt36A1, 6642485, 6642486, 6642669, 6642670, 6642671, 6642672, 6642673, 6642674, Ugt36E1, Ugt36D1, 6642679, Ugt37C2, Ugt37E1, Ugt37D1, 6643709, Ugt307A1, 6644363, Ugt316A1, Ugt305A1, Ugt303A1, 6650082, 6650083, 6650084, Ugt35C1, Ugt302K1, Ugt35A1.
  Bilirubin <=> Biliverdin. Bilirubin + NAD+ <=> Biliverdin + NADH + H+ (R02391, EC 1.3.1.24). Catalysed by biliverdin reductase / flavin reductase: 6647397.
  Bilirubin <=> Biliverdin. Bilirubin + NADP+ <=> Biliverdin + NADPH + H+ (R02393, EC 1.3.1.24). Catalysed by biliverdin reductase / flavin reductase: 6647397.
  Cysteamine <=> Hypotaurine. Cysteamine + Oxygen <=> Hypotaurine (R02467, EC 1.13.11.19). Catalysed by cysteamine dioxygenase: 6643155.
  Deoxycytidine <=> Deoxyuridine. Deoxycytidine + H2O <=> Deoxyuridine + Ammonia (R02485, EC 3.5.4.5). Catalysed by cytidine deaminase: 6642205, 6642206.
  Deoxyuridine <=> dUMP. ATP + Deoxyuridine <=> ADP + dUMP (R02099, EC 2.7.1.145). Catalysed by deoxynucleoside kinase: 6647251.
  Deoxyuridine <=> dUMP. dUMP + H2O <=> Deoxyuridine + Orthophosphate (R02102, EC 3.1.3.5). Catalysed by 5'-nucleotidase: 6637999, Nt5b; 5'-nucleotidase: 111519581, 6652148, veil.
  Deoxyuridine <=> Uracil. Deoxyuridine + Orthophosphate <=> Uracil + 2-Deoxy-D-ribose 1-phosphate (R02484, EC 2.4.2.3, 2.4.2.1). Catalysed by uridine phosphorylase: 6642201, 6647710, 6647711, 6648178; purine-nucleoside phosphorylase: 6645155, 6652195.
  Cinnamoyl-CoA <=> trans-Cinnamate. ATP + trans-Cinnamate + CoA <=> AMP + Diphosphate + Cinnamoyl-CoA (R02255, EC 6.2.1.12). Catalysed by 4-coumarate--CoA ligase: 6640955, pdgy, 6642295, 6647838, 6649757, 6650483.
  (R)-Lactaldehyde <=> Methylglyoxal. (R)-Lactaldehyde + NAD+ <=> Methylglyoxal + NADH + H+ (R02527, EC 1.1.1.79). Catalysed by glyoxylate/hydroxypyruvate reductase: 6642378, 6651291.
  (R)-S-Lactoylglutathione <=> Methylglyoxal. (R)-S-Lactoylglutathione <=> Glutathione + Methylglyoxal (R02530, EC 4.4.1.5). Catalysed by lactoylglutathione lyase: Glo1 (6640544).
  Prostaglandin E2 <=> Prostaglandin H2. Prostaglandin H2 <=> Prostaglandin E2 (R02265, EC 5.3.99.3). Catalysed by microsomal prostaglandin-E synthase 2: Su(P) (6645721); cytosolic prostaglandin-E synthase: p23 (6647055).
  N-Trimethyl-2-aminoethylphosphonate <=> CMP-N-trimethyl-2-aminoethylphosphonate. CTP + N-Trimethyl-2-aminoethylphosphonate <=> Diphosphate + CMP-N-trimethyl-2-aminoethylphosphonate (R02590, EC 2.7.7.15). Catalysed by choline-phosphate cytidylyltransferase: Pcyt2.
  CMP-N-trimethyl-2-aminoethylphosphonate <=> Diacylglyceryl-N-trimethyl-2-aminoethylphosphonate. CMP-N-trimethyl-2-aminoethylphosphonate + 1,2-Diacyl-sn-glycerol <=> CMP + Diacylglyceryl-N-trimethyl-2-aminoethylphosphonate (R04922, EC 2.7.8.2). Catalysed by choline/ethanolamine phosphotransferase: bbc.
  beta-D-Fructose 6-phosphate <=> alpha-D-Glucose 6-phosphate. alpha-D-Glucose 6-phosphate <=> beta-D-Fructose 6-phosphate (R02740, EC 5.3.1.9). Catalysed by glucose-6-phosphate isomerase: Pgi.
  2-Deoxy-D-ribose 1-phosphate <=> 2-Deoxy-D-ribose 5-phosphate (R02749, EC 5.4.2.7). Catalysed by phosphoglucomutase / phosphopentomutase: 6652276.
  2-Deoxy-D-ribose 5-phosphate <=> D-Glyceraldehyde 3-phosphate. 2-Deoxy-D-ribose 5-phosphate <=> D-Glyceraldehyde 3-phosphate + Acetaldehyde (R01066, EC 4.1.2.4). Catalysed by deoxyribose-phosphate aldolase: Dera (6638394).
  2-Deoxy-D-ribose 5-phosphate <=> Deoxyribose. 2-Deoxy-D-ribose 5-phosphate + ADP <=> Deoxyribose + ATP (R02750, EC 2.7.1.15). Catalysed by ribokinase: 6641840, 6648643.
  P1,P4-Bis(5'-xanthosyl) tetraphosphate <=> XTP. P1,P4-Bis(5'-xanthosyl) tetraphosphate + H2O <=> XTP + Xanthosine 5'-phosphate (R02805, EC 3.6.1.17). Catalysed by bis(5'-nucleosidyl)-tetraphosphatase: Apf.
  XTP <=> Xanthosine 5'-phosphate. XTP + H2O <=> Xanthosine 5'-phosphate + Diphosphate (R02720, EC 3.6.1.66). Catalysed by XTP/dITP diphosphohydrolase: 6644302.
  5-Hydroxyindoleacetaldehyde <=> Serotonin. Serotonin + H2O + Oxygen <=> 5-Hydroxyindoleacetaldehyde + Ammonia + Hydrogen peroxide (R02908, EC 1.4.3.4). Catalysed by monoamine oxidase: shps.
  Pantetheine <=> Pantetheine 4'-phosphate. ATP + Pantetheine <=> ADP + Pantetheine 4'-phosphate (R02971, EC 2.7.1.33). Catalysed by type II pantothenate kinase: fbl, 6641763.
  Leukotriene B4 <=> Leukotriene A4. Leukotriene A4 + H2O <=> Leukotriene B4 (R03057, EC 3.3.2.6). Catalysed by leukotriene-A4 hydrolase: 6641739.
  3-Mercaptolactate <=> Mercaptopyruvate. 3-Mercaptolactate + NAD+ <=> Mercaptopyruvate + NADH + H+ (R03104, EC 1.1.1.27). Catalysed by L-lactate dehydrogenase: 6638782, 6640743.
  4-Trimethylammoniobutanal <=> 4-Trimethylammoniobutanoate. 4-Trimethylammoniobutanal + NAD+ + H2O <=> 4-Trimethylammoniobutanoate + NADH + H+ (R03283, EC 1.2.1.3). Catalysed by aldehyde dehydrogenase (NAD+): Aldh, 6646977; aldehyde dehydrogenase family 7 member A1: Aldh7A1.
  4-Trimethylammoniobutanoate <=> Carnitine. 4-Trimethylammoniobutanoate + 2-Oxoglutarate + Oxygen <=> Carnitine + Succinate + CO2 (R02397, EC 1.14.11.1). Catalysed by gamma-butyrobetaine dioxygenase: 6644779, 6646280, 6652911.
  Pseudouridine <=> Pseudouridine 5'-phosphate. ATP + Pseudouridine <=> ADP + Pseudouridine 5'-phosphate (R03315, EC 2.7.1.83). Catalysed by pseudouridylate synthase / pseudouridine kinase: 6644121.
  Protein lysine <=> Procollagen 5-hydroxy-L-lysine. Protein lysine + 2-Oxoglutarate + Oxygen <=> Procollagen 5-hydroxy-L-lysine + Succinate + CO2 (R03376, EC 1.14.11.4). Catalysed by procollagen-lysine,2-oxoglutarate 5-dioxygenase, invertebrate: Plod (6645854).
  Procollagen 5-hydroxy-L-lysine <=> 5-(D-Galactosyloxy)-L-lysine-procollagen. UDP-alpha-D-galactose + Procollagen 5-hydroxy-L-lysine <=> UDP + 5-(D-Galactosyloxy)-L-lysine-procollagen (R03380, EC 2.4.1.50). Catalysed by collagen beta-1,O-galactosyltransferase: 26529805.
  L-Hydroxylysine <=> 5-Phosphooxy-L-lysine. GTP + L-Hydroxylysine <=> GDP + 5-Phosphooxy-L-lysine (R03378, EC 2.7.1.81). Catalysed by hydroxylysine kinase: 6644206.
  1-(1-Alkenyl)-sn-glycero-3-phosphoethanolamine <=> sn-Glycero-3-phosphoethanolamine. 1-(1-Alkenyl)-sn-glycero-3-phosphoethanolamine + H2O <=> Aldehyde + sn-Glycero-3-phosphoethanolamine (R03415, EC 3.3.2.2). Catalysed by alkenylglycerophosphocholine hydrolase: 6647576.
  N6,N6,N6-Trimethyl-L-lysine <=> (3S)-3-Hydroxy-N6,N6,N6-trimethyl-L-lysine. N6,N6,N6-Trimethyl-L-lysine + 2-Oxoglutarate + Oxygen <=> (3S)-3-Hydroxy-N6,N6,N6-trimethyl-L-lysine + Succinate + CO2 (R03451, EC 1.14.11.8). Catalysed by trimethyllysine dioxygenase: Tmlh (6649504).
  Phylloquinone <=> Vitamin K1 epoxide. Phylloquinone + Oxidized dithiothreitol + H2O <=> Vitamin K1 epoxide + Dithiothreitol (R03511, EC 1.17.4.4). Catalysed by vitamin-K-epoxide reductase (warfarin-sensitive): Vkor (6640946).
  Vitamin K1 epoxide <=> Phylloquinol. Gla protein + Vitamin K1 epoxide + H2O <=> Gla protein precursor + Phylloquinol + CO2 + Oxygen (R05144, EC 4.1.1.90). Catalysed by vitamin K-dependent gamma-carboxylase: 6646452.
  2-Hydroxyglutarate <=> 2-Oxoglutarate. 2-Hydroxyglutarate + FAD <=> 2-Oxoglutarate + FADH2 (R03534, EC 1.1.99.2). Catalysed by 2-hydroxyglutarate dehydrogenase: L2HGDH (6644340).
  Carbamate <=> Carbamoyl phosphate. ATP + Carbamate <=> ADP + Carbamoyl phosphate (R01395, EC 6.3.5.5). Catalysed by carbamoyl-phosphate synthase / aspartate carbamoyltransferase / dihydroorotase: rudimentary.
  Hydrogen selenide <=> Selenophosphoric acid. ATP + Hydrogen selenide + H2O <=> AMP + Selenophosphoric acid + Orthophosphate (R03595, EC 2.7.9.3). Catalysed by selenide, water dikinase: Sps1 (6638323).
  Linoleate <=> Phosphatidylcholine. Phosphatidylcholine + H2O <=> 1-Acyl-sn-glycero-3-phosphocholine + Linoleate (R07064, EC 3.1.1.4). Catalysed by secretory phospholipase A2: 6640371, sPLA2, GIIIspla2, GXIVsPLA2, 6648395, 6649791; calcium-independent phospholipase A2: iPLA2-VIA.
  Glutaminyl-tRNA <=> L-Glutamine. ATP + L-Glutamine + tRNA(Gln) <=> AMP + Diphosphate + Glutaminyl-tRNA (R03652, EC 6.1.1.18). Catalysed by glutaminyl-tRNA synthetase: GlnRS (6651257).
  L-Dopachrome <=> 5,6-Dihydroxyindole-2-carboxylate (R03673, EC 5.3.3.12). Catalysed by dopachrome tautomerase: 6647655, 6647725.
  5,6-Dihydroxyindole <=> Indole-5,6-quinone. 2 5,6-Dihydroxyindole + Oxygen <=> 2 Indole-5,6-quinone + 2 H2O (R04884, EC 1.14.18.1). Catalysed by tyrosinase: 6643368, 6646262.
  Aminoacetone <=> Methylglyoxal. Aminoacetone + H2O + Oxygen <=> Methylglyoxal + Ammonia + Hydrogen peroxide (R02529, EC 1.4.3.4). Catalysed by monoamine oxidase: shps.
  Tryparedoxin <=> Tryparedoxin disulfide. 2'-Deoxyribonucleoside diphosphate + Tryparedoxin disulfide + H2O <=> Ribonucleoside diphosphate + Tryparedoxin (R08363, EC 1.17.4.1). Catalysed by ribonucleoside-diphosphate reductase subunit M1: RnrL; ribonucleoside-diphosphate reductase subunit M2: RnrS.
  Protein lysine <=> Protein N6-methyl-L-lysine. Protein lysine + S-Adenosyl-L-methionine <=> Protein N6-methyl-L-lysine + S-Adenosyl-L-homocysteine (R03875, EC 2.1.1.354, 2.1.1.355, 2.1.1.356, 2.1.1.357, 2.1.1.359, 2.1.1.360, 2.1.1.361, 2.1.1.367, 2.1.1.60). Catalysed by [histone H3]-lysine9 N-methyltransferase (ecotropic virus integration site 1 protein): 6642468; [histone H3]-lysine4 N-trimethyltransferase ASH1L: ash1 (6643058); [histone H3]-lysine4 N-trimethyltransferase MLL1: trx (6647544); [histone H3]-lysine4 N-trimethyltransferase MLL3: 6644769; [histone H3]-lysine9 N-trimethyltransferase SUV39H: 6647325, 6649359; [histone H3]-lysine9 N-trimethyltransferase EHMT: G9a (6649151); [histone H3]-lysine4 N-trimethyltransferase SETD1: Set1 (6651201); [histone H3]-lysine36 N-trimethyltransferase: Set2 (6649260); [histone H3]-lysine36 N-dimethyltransferase NSD2: NSD (6650025); [histone H3]-lysine4/36 N-trimethyltransferase SMYD: Smyd3 (6644867); [histone H3]-lysine79 N-trimethyltransferase: gpp (6650725); [histone H4]-lysine20 N-methyltransferase SETD8: Set8 (6647761); [histone H3]-lysine27 N-trimethyltransferase EZH2: E(z) (6646360); [histone H3]-lysine36 N-dimethyltransferase SETMAR: 6650959; calmodulin-lysine N-methyltransferase: 6643688.
  Protein N6-methyl-L-lysine <=> Protein N6,N6-dimethyl-L-lysine. S-Adenosyl-L-methionine + Protein N6-methyl-L-lysine <=> S-Adenosyl-L-homocysteine + Protein N6,N6-dimethyl-L-lysine (R04866, EC 2.1.1.354, 2.1.1.355, 2.1.1.356, 2.1.1.357, 2.1.1.359, 2.1.1.360, 2.1.1.362, 2.1.1.60). Catalysed by [histone H3]-lysine4 N-trimethyltransferase ASH1L: ash1; [histone H3]-lysine4 N-trimethyltransferase MLL1: trx; [histone H3]-lysine4 N-trimethyltransferase MLL3: 6644769; [histone H3]-lysine9 N-trimethyltransferase SUV39H: 6647325, 6649359; [histone H3]-lysine9 N-trimethyltransferase EHMT: G9a; [histone H3]-lysine4 N-trimethyltransferase SETD1: Set1; [histone H3]-lysine36 N-trimethyltransferase: Set2; [histone H3]-lysine36 N-dimethyltransferase NSD2: NSD; [histone H3]-lysine4/36 N-trimethyltransferase SMYD: Smyd3; [histone H3]-lysine79 N-trimethyltransferase: gpp; [histone H4]-N-methyl-L-lysine20 N-methyltransferase: Hmt4-20 (6644812); [histone H3]-lysine27 N-trimethyltransferase EZH2: E(z); [histone H3]-lysine36 N-dimethyltransferase SETMAR: 6650959; calmodulin-lysine N-methyltransferase: 6643688.
